Glycolysis / Gluconeogenesis in Staphylococcus saprophyticus 772 SSAP
Subsystem of EMBL GEMs Staphylococcus saprophyticus 772 SSAP, a genome-scale metabolic model of Staphylococcus saprophyticus 772 SSAP. It holds 19 reactions and 30 genes.
The model file names no subsystems; reactions are grouped by the subsystem or pathway that their identifiers have in BiGG, VMH, KEGG or MetaCyc, so a group may be only a fragment of its pathway.

1. Alcohol dehydrogenase (ethanol, NADP), EC 1.1.1.1, 1.1.1.184, 1.1.1.2
   Ethanol + NADP+ <-> Acetaldehyde + H+ + NADPH  (cytosol)
   Genes: WP_031882782.1 or WP_048794266.1

2. Enolase, EC 4.2.1.11
   D-Glycerate 2-phosphate <-> H2O + Phosphoenolpyruvate  (cytosol)
   Genes: WP_048792608.1 or WP_048792617.1

3. Pyruvate kinase, EC 2.7.1.40
   ADP + H+ + Phosphoenolpyruvate -> ATP + Pyruvate  (cytosol)
   Genes: WP_048793460.1

4. L-lactate dehydrogenase, EC 1.1.1.27
   L-Lactate + NAD+ <-> H+ + NADH + Pyruvate  (cytosol)
   Genes: WP_048792426.1 or WP_048794432.1

5. Pyruvate dehydrogenase, EC 2.3.1.12
   CoA + NAD+ + Pyruvate -> Acetyl-CoA + CO2 + NADH  (cytosol)
   Genes: WP_048794200.1 and WP_048794201.1 and WP_048794202.1

6. Glycine-cleavage complex, EC 1.8.1.4
   NAD+ + Dihydrolipolprotein -> H+ + NADH + Lipoylprotein  (cytosol)
   Genes: WP_048793617.1 or WP_048794200.1

7. Phosphoglycerate mutase, EC 5.4.2.12
   D-Glycerate 2-phosphate <-> 3-Phospho-D-glycerate  (cytosol)
   Genes: WP_048792607.1 or WP_048793115.1 or WP_080985263.1

8. Phosphoglycerate kinase, EC 2.7.2.3
   3-Phospho-D-glycerate + ATP <-> 3-Phospho-D-glyceroyl phosphate + ADP  (cytosol)
   Genes: WP_048792605.1

9. Glyceraldehyde-3-phosphate dehydrogenase, EC 1.2.1.59
   Glyceraldehyde 3-phosphate + NAD+ + Phosphate <-> 3-Phospho-D-glyceroyl phosphate + H+ + NADH  (cytosol)
   Genes: WP_048792604.1 or WP_048793469.1

10. Fructose-bisphosphate aldolase, EC 4.1.2.13
   D-Fructose 1,6-bisphosphate <-> Dihydroxyacetone phosphate + Glyceraldehyde 3-phosphate  (cytosol)
   Genes: WP_048792825.1 or WP_048793779.1 or WP_048794363.1

11. Triose-phosphate isomerase, EC 5.3.1.1
   Dihydroxyacetone phosphate <-> Glyceraldehyde 3-phosphate  (cytosol)
   Genes: WP_048792606.1

12. Fructose-bisphosphatase, EC 3.1.3.11
   D-Fructose 1,6-bisphosphate + H2O -> D-Fructose 6-phosphate + Phosphate  (cytosol)
   Genes: WP_048793903.1

13. Phosphofructokinase, EC 2.7.1.11
   ATP + D-Fructose 6-phosphate -> ADP + D-Fructose 1,6-bisphosphate + H+  (cytosol)
   Genes: WP_048793459.1

14. Glucose-6-phosphate isomerase, EC 5.3.1.9
   D-Glucose 6-phosphate <-> D-Fructose 6-phosphate  (cytosol)
   Genes: WP_002449611.1

15. Glucose-6-phosphate phosphatase, EC 3.1.3.9
   D-Glucose 6-phosphate + H2O -> D-Glucose + Phosphate  (cytosol)
   Genes: WP_048793830.1

16. Hexokinase (D-glucose:ATP), EC 2.7.1.2
   ATP + D-Glucose -> ADP + D-Glucose 6-phosphate + H+  (cytosol)
   Genes: WP_048793590.1 or WP_048793810.1 or WP_048793887.1

17. Glycogen phosphorylase
   Glycogen + Phosphate -> D-Glucose 1-phosphate  (cytosol)

18. Glucose-1-phosphate adenylyltransferase, EC 2.7.7.27
   ATP + D-Glucose 1-phosphate + H+ -> ADPglucose + Diphosphate  (cytosol)
   Genes: WP_048792535.1

19. Glycogen synthase (ADPGlc), EC 2.4.1.21
   ADPglucose -> ADP + Glycogen + H+  (cytosol)
   Genes: WP_048793665.1